formaldehyde assimilation III (dihydroxyacetone cycle) in an organism or community that the file does not name
Subsystem of MAG9 (Sahak212/metabolic_models), a genome-scale metabolic model of an organism or community that the file does not name. It holds 13 reactions and 7 genes.

reaction | equation | compartment | EC | gene rule | PMID
D-Fructose-1,6-bisphosphate 1-phosphohydrolase | H2O + D-fructose-1,6-bisphosphate → Phosphate + D-fructose-6-phosphate | cytosol | 3.1.3.11 | contig_156_pilon_pilon_186683_185595 | -
sedoheptulose-7-phosphate:D-glyceraldehyde-3-phosphate glyceronetransferase | Glyceraldehyde3-phosphate + Sedoheptulose7-phosphate ⇌ D-fructose-6-phosphate + D-Erythrose4-phosphate | cytosol | 2.2.1.2 | contig_64_pilon_pilon_316978_316331 | -
Sedoheptulose 1,7-bisphosphate D-glyceraldehyde-3-phosphate-lyase | Sedoheptulose 1,7-bisphosphate ⇌ Glycerone-phosphate + D-Erythrose4-phosphate | cytosol | 4.1.2.13, 4.1.2.7 | contig_64_pilon_pilon_317861_317013 | -
D-glyceraldehyde-3-phosphate aldose-ketose-isomerase | Glyceraldehyde3-phosphate ⇌ Glycerone-phosphate | cytosol | 5.3.1.1 | contig_201_pilon_pilon_208757_209494 | -
D-fructose-1,6-bisphosphate D-glyceraldehyde-3-phosphate-lyase (glycerone-phosphate-forming) | D-fructose-1,6-bisphosphate ⇌ Glycerone-phosphate + Glyceraldehyde3-phosphate | cytosol | 4.1.2.13, 4.1.2.7 | contig_64_pilon_pilon_317861_317013 | -
D-Fructose 1-phosphate D-glyceraldehyde-3-phosphate-lyase | D-fructose-1-phosphate ⇌ Glycerone-phosphate + D-Glyceraldehyde | cytosol | 4.1.2.13, 4.1.2.7 | contig_64_pilon_pilon_317861_317013 | -
beta-D-fructose-1,6-bisphosphate D-glyceraldehyde-3-phosphate-lyase (glycerone-phosphate-forming) | 1,6-di-O-phosphonato-beta-D-fructofuranose ⇌ Glycerone-phosphate + Glyceraldehyde3-phosphate | cytosol | 4.1.2.13, 4.1.2.7 | contig_64_pilon_pilon_317861_317013 | -
D-Glyceraldehyde-3-phosphate:NAD+ oxidoreductase(phosphorylating) | Phosphate + NAD + Glyceraldehyde3-phosphate ⇌ H+ + NADH + 1,3-Bisphospho-D-glycerate | cytosol | 1.2.1.12 | contig_201_pilon_pilon_206429_207433 | -
ATP:3-phospho-D-glycerate 1-phosphotransferase | ATP + 3-Phosphoglycerate ⇌ ADP + 1,3-Bisphospho-D-glycerate | cytosol | 2.7.2.3 | contig_201_pilon_pilon_207457_208623 | -
D-Ribulose-5-phosphate 3-epimerase | D-Ribulose5-phosphate ⇌ D-Xylulose5-phosphate | cytosol | 5.1.3.1 | contig_201_pilon_pilon_555351_555983 | -
beta-D-Fructose 1,6-bisphosphate 1-phosphohydrolase | H2O + 1,6-di-O-phosphonato-beta-D-fructofuranose → Phosphate + 6-O-phosphonato-beta-D-fructofuranose | cytosol | 3.1.3.11 | contig_156_pilon_pilon_186683_185595 | -
Fructose-bisphosphatase | H2O + 1,6-di-O-phosphonato-beta-D-fructofuranose → Phosphate + D-fructose-6-phosphate | cytosol | 3.1.3.11 | contig_156_pilon_pilon_186683_185595 | -
Ribulose Phosphate 3 Epimerase | L-ribulose-5-phosphate ⇌ L-Xylulose 5-phosphate | cytosol | 5.1.3.1 | contig_201_pilon_pilon_555351_555983 | -